Urea cycle in Paenibacillus sp HGF5
Subsystem of AGORA2 Paenibacillus sp HGF5, a genome-scale metabolic model of Paenibacillus sp HGF5, version 2.01. It holds 6 reactions and 7 genes.
Reactions are grouped by the subsystem they have in other AGORA2 strains.

- Acetyl-CoA + L-glutamate => N-acetyl-L-glutamate(2-) + CoA + H+ in the cytoplasm. N-acetylglutamate synthase (EC 2.3.1.1), encoded by HMPREF9412_RS23205 or HMPREF9412_RS07470.
- 2-acetamido-5-oxopentanoate + NADP+ + phosphate <=> N-acetyl-L-gamma-glutamyl phosphate(3-) + H+ + NADPH in the cytoplasm. N-acetyl-g-glutamyl-phosphate reductase (EC 1.2.1.38), encoded by HMPREF9412_RS23210.
- L-arginine + H2O => Ornithine + Urea in the cytoplasm. Arginase (EC 3.5.3.1), encoded by HMPREF9412_RS15195 or HMPREF9412_RS15560.
- Carbamoyl phosphate + Ornithine <=> L-citrulline + H+ + phosphate in the cytoplasm. ornithine carbamoyltransferase (EC 2.1.3.3), encoded by HMPREF9412_RS23190.
- L-Glutamate 5-semialdehyde => 1-Pyrroline-5-carboxylate + H2O + H+ in the cytoplasm. L-Glutamate 5-Semialdehyde Dehydratase (Spontaneous), no gene assigned.
- S-Adenosylmethioninamine + Putrescine => 5-Methylthioadenosine + H+ + Spermidine in the cytoplasm. Spermidine Synthase (EC 2.5.1.16), encoded by HMPREF9412_RS29335.